A KEGG organism pathway
Organism: Staphylococcus aureus subsp. aureus FDAARGOS_5 (Prokaryotes > Bacteria > Bacilli > Staphylococcus)
Genes are placed on KEGG's reference pathway by orthology. The organism may not use every step.

[Reaction sequence 1]
(1) Tetrahydrofolate <=> 5,10-Methylenetetrahydrofolate. 5,10-Methylenetetrahydrofolate + Glycine + H2O <=> Tetrahydrofolate + L-Serine (R00945, EC 2.1.2.1). Catalysed by glycine hydroxymethyltransferase: X998_2092.
(2) 5,10-Methylenetetrahydrofolate <=> 5,10-Methenyltetrahydrofolate. 5,10-Methylenetetrahydrofolate + NADP+ <=> 5,10-Methenyltetrahydrofolate + NADPH (R01220, EC 1.5.1.5). Catalysed by methylenetetrahydrofolate dehydrogenase (NADP+) / methenyltetrahydrofolate cyclohydrolase: X998_1062.
(3) 5,10-Methenyltetrahydrofolate <=> 10-Formyltetrahydrofolate. 5,10-Methenyltetrahydrofolate + H2O <=> 10-Formyltetrahydrofolate + H+ (R01655, EC 3.5.4.9). Catalysed by methylenetetrahydrofolate dehydrogenase (NADP+) / methenyltetrahydrofolate cyclohydrolase: X998_1062.
(4) 10-Formyltetrahydrofolate <=> Tetrahydrofolate. Tetrahydrofolate + Formate + ATP <=> ADP + Orthophosphate + 10-Formyltetrahydrofolate (R00943, EC 6.3.4.3). Catalysed by formate--tetrahydrofolate ligase: X998_1747.

[Reaction sequence 2]
(1) Choline => Betaine aldehyde. Choline + Acceptor <=> Betaine aldehyde + Reduced acceptor (R01025, EC 1.1.99.1). Catalysed by choline dehydrogenase: betA (X998_2593).
(2) Betaine aldehyde => Betaine. Betaine aldehyde + NAD+ + H2O <=> Betaine + NADH + 2 H+ (R02565, EC 1.2.1.8). Catalysed by betaine-aldehyde dehydrogenase: betB (X998_2594). Alternatively: Betaine aldehyde + NADP+ + H2O <=> Betaine + NADPH + 2 H+ (R02566, EC 1.2.1.8). Catalysed by betaine-aldehyde dehydrogenase: betB.

[Further reactions]
L-Cystathionine => L-Cysteine. L-Cystathionine + H2O <=> L-Cysteine + Ammonia + 2-Oxobutanoate (R01001, EC 4.4.1.1). Catalysed by cystathionine gamma-lyase / homocysteine desulfhydrase: X998_0487.
L-Methionine => S-Adenosyl-L-methionine. Orthophosphate + Diphosphate + S-Adenosyl-L-methionine <=> ATP + L-Methionine + H2O (R00177, EC 2.5.1.6). Catalysed by S-adenosylmethionine synthetase: X998_1803.
5-Methyltetrahydrofolate <=> Tetrahydrofolate. 5-Methyltetrahydrofolate + L-Homocysteine <=> Tetrahydrofolate + L-Methionine (R00946, EC 2.1.1.13). Catalysed by methionine synthase / methylenetetrahydrofolate reductase (NADH): X998_0414.
Tetrahydrofolate <=> 5,10-Methylenetetrahydrofolate. [Protein]-S8-aminomethyldihydrolipoyllysine + Tetrahydrofolate <=> Dihydrolipoylprotein + 5,10-Methylenetetrahydrofolate + Ammonia (R04125, EC 2.1.2.10). Catalysed by glycine cleavage system T protein (aminomethyltransferase): gcvT (X998_1563).
5,10-Methylenetetrahydrofolate <=> Dihydrofolate. dUMP + 5,10-Methylenetetrahydrofolate <=> Dihydrofolate + dTMP (R02101, EC 2.1.1.45). Catalysed by thymidylate synthase: X998_1435.
Dihydrofolate <=> Tetrahydrofolate. Tetrahydrofolate + NAD+ <=> Dihydrofolate + NADH + H+ (R00936, EC 1.5.1.3). Catalysed by dihydrofolate reductase: X998_1434.
Dihydrofolate <=> Tetrahydrofolate. Tetrahydrofolate + NADP+ <=> Dihydrofolate + NADPH + H+ (R00939, EC 1.5.1.3). Catalysed by dihydrofolate reductase: X998_1434.
5,10-Methylenetetrahydrofolate => 5-Methyltetrahydrofolate. 5-Methyltetrahydrofolate + NAD+ <=> 5,10-Methylenetetrahydrofolate + NADH + H+ (R07168, EC 1.5.1.54). Catalysed by methionine synthase / methylenetetrahydrofolate reductase (NADH): X998_0414.
5,10-Methenyltetrahydrofolate => Folinic acid. Folinic acid <=> 5,10-Methenyltetrahydrofolate + H2O (R02300, EC 2.1.2.10). Catalysed by glycine cleavage system T protein (aminomethyltransferase): gcvT.
Folinic acid => 5,10-Methenyltetrahydrofolate. ATP + Folinic acid + H+ <=> ADP + Orthophosphate + 5,10-Methenyltetrahydrofolate (R02301, EC 6.3.3.2). Catalysed by 5-formyltetrahydrofolate cyclo-ligase: X998_1575.
5,10-Methenyltetrahydrofolate => Tetrahydrofolate. 5'-Phosphoribosylglycinamide + 5,10-Methenyltetrahydrofolate + H2O <=> 5'-Phosphoribosyl-N-formylglycinamide + Tetrahydrofolate (R04326, EC 2.1.2.2). Catalysed by phosphoribosylglycinamide formyltransferase 1: X998_1071.
10-Formyltetrahydrofolate <=> Tetrahydrofolate. 10-Formyltetrahydrofolate + 5'-Phosphoribosylglycinamide <=> Tetrahydrofolate + 5'-Phosphoribosyl-N-formylglycinamide (R04325, EC 2.1.2.2). Catalysed by phosphoribosylglycinamide formyltransferase 1: X998_1071.
10-Formyltetrahydrofolate <=> Tetrahydrofolate. 10-Formyltetrahydrofolate + 1-(5'-Phosphoribosyl)-5-amino-4-imidazolecarboxamide <=> Tetrahydrofolate + 1-(5'-Phosphoribosyl)-5-formamido-4-imidazolecarboxamide (R04560, EC 2.1.2.3). Catalysed by phosphoribosylaminoimidazolecarboxamide formyltransferase / IMP cyclohydrolase: purH (X998_1072).
Folate => Tetrahydrofolate. Tetrahydrofolate + 2 NAD+ <=> Folate + 2 NADH + 2 H+ (R00937, EC 1.5.1.3). Catalysed by dihydrofolate reductase: X998_1434.
Folate => Tetrahydrofolate. Tetrahydrofolate + 2 NADP+ <=> Folate + 2 NADPH + 2 H+ (R00940, EC 1.5.1.3). Catalysed by dihydrofolate reductase: X998_1434.
Folate <=> Dihydrofolate. Dihydrofolate + NAD+ <=> Folate + NADH + H+ (R02235, EC 1.5.1.3). Catalysed by dihydrofolate reductase: X998_1434.
Folate <=> Dihydrofolate. Dihydrofolate + NADP+ <=> Folate + NADPH + H+ (R02236, EC 1.5.1.3). Catalysed by dihydrofolate reductase: X998_1434.

[Other genes on the map]
X998_1562: glycine dehydrogenase [K00282; EC 1.4.4.2]
X998_1561: glycine dehydrogenase [K00283; EC 1.4.4.2]
lpdA (X998_1094): dihydrolipoyl dehydrogenase [K00382; EC 1.8.1.4]
lpdA (X998_1530): dihydrolipoyl dehydrogenase [K00382; EC 1.8.1.4]
gcvH (X998_0856): glycine cleavage system protein H [K02437]

This pathway is One carbon pool by folate - Staphylococcus aureus subsp. aureus FDAARGOS_5.
KEGG pathway sauf00670
Class: Metabolism > Metabolism of cofactors and vitamins

[Modules complete in this genome]
Tetrahydrofolate biosynthesis, GTP => THF (M00126)
C1-unit interconversion, prokaryotes (M00140)
Betaine biosynthesis, choline => betaine (M00555)
Glycine cleavage system (M00621)
